580026.0 (lanl/friendlyNets): molybdenum cofactor biosynthesis
Organism: Adlercreutzia mucosicola
6 reactions and 5 genes.
The model file names no subsystems; reactions are grouped by the subsystem or pathway that their identifiers have in BiGG, VMH, KEGG or MetaCyc, so a group may be only a fragment of its pathway.

1. rxn45425_c0, EC 4.1.99.22
   A(H2) + S-Adenosyl-L-methionine + GTP <=> 5'-Deoxyadenosine + an oxidized electron carrier + (8S)-3',8-cyclo-7,8-dihydroguanosine 5'-triphosphate + L-Methionine + H+  (cytosol)
   Genes: WP_028027354.1

2. rxn45996_c0, EC 4.6.1.17
   H2O + (8S)-3',8-cyclo-7,8-dihydroguanosine 5'-triphosphate <=> PPi + 8-amino-2,12,12-trihydroxy-4,4a,5a,6,9,10,11,11a,12,12a-decahydro-[1,3,2]dioxaphosphinino[4',5':5,6]pyrano[3,2-g]pteridine 2-oxide  (cytosol)
   Genes: WP_028027353.1

3. rxn41896_c0, EC 2.8.1.12
   8-amino-2,12,12-trihydroxy-4,4a,5a,6,9,10,11,11a,12,12a-decahydro-[1,3,2]dioxaphosphinino[4',5':5,6]pyrano[3,2-g]pteridine 2-oxide + 2 Thiocarboxylated-MPT-synthases + H2O <=> Molybdopterin + 2 C-terminal Gly-Gly residue + 4 H+  (cytosol)
   Genes: WP_028027848.1

4. thiocarboxylated molybdopterin synthase:cyclic pyranopterin monophosphate sulfurtransferase, EC 2.8.1.12
   2 MPT-Synthases + Molybdopterin => H2O + 8-amino-2,12,12-trihydroxy-4,4a,5a,6,9,10,11,11a,12,12a-decahydro-[1,3,2]dioxaphosphinino[4',5':5,6]pyrano[3,2-g]pteridine 2-oxide + 2 Thiocarboxylated-MPT-synthases  (cytosol)
   Genes: WP_028027848.1

5. ATP:molybdopterin adenylyltransferase, EC 2.7.7.75
   ATP + Molybdopterin <=> PPi + 5'-O-{[({[(5aR,8R,9aR)-2-amino-4-oxo-6-sulfanyl-7-sulfido-3,5,5a,8,9a,10-hexahydro-4H-pyrano[3,2-g]pteridin-8-yl]methoxy}phosphinato)oxy]phosphinato}adenosine  (cytosol)
   Genes: WP_084636324.1

6. adenylyl-molybdopterin:molybdate molybdate transferase (AMP-forming), EC 2.10.1.1
   Molybdate + 5'-O-{[({[(5aR,8R,9aR)-2-amino-4-oxo-6-sulfanyl-7-sulfido-3,5,5a,8,9a,10-hexahydro-4H-pyrano[3,2-g]pteridin-8-yl]methoxy}phosphinato)oxy]phosphinato}adenosine + H+ => Mo-molybdopterin + H2O + AMP  (cytosol)
   Genes: WP_028026875.1

Genes: WP_028027848.1, WP_028027354.1, WP_028027353.1, WP_028026875.1, WP_084636324.1